Thiamine metabolism - Streptococcus suis S735 (serotype 2)
KEGG pathway sup00730
Organism: Streptococcus suis S735 (serotype 2) (Prokaryotes > Bacteria > Bacilli > Streptococcus)
Derived from the reference map by orthology, which does not show that the pathway is active here.
Class: Metabolism > Metabolism of cofactors and vitamins

Thiamine salvage pathway, HMP/HET => TMP (module M00899, complete in this genome):
Step 1: 5-(2-Hydroxyethyl)-4-methylthiazole => 4-Methyl-5-(2-phosphooxyethyl)thiazole. ATP + 5-(2-Hydroxyethyl)-4-methylthiazole <=> ADP + 4-Methyl-5-(2-phosphooxyethyl)thiazole (R04448, EC 2.7.1.50). Catalysed by hydroxyethylthiazole kinase: YYK_03275.
Step 2: New starting compound: 4-Amino-5-hydroxymethyl-2-methylpyrimidine => 4-Amino-2-methyl-5-(phosphooxymethyl)pyrimidine. ATP + 4-Amino-5-hydroxymethyl-2-methylpyrimidine <=> ADP + 4-Amino-2-methyl-5-(phosphooxymethyl)pyrimidine (R03471, EC 2.7.1.49). Catalysed by hydroxymethylpyrimidine/phosphomethylpyrimidine kinase: YYK_03270.
Step 3: 4-Amino-2-methyl-5-(phosphooxymethyl)pyrimidine => 4-Amino-5-hydroxymethyl-2-methylpyrimidine diphosphate. ATP + 4-Amino-2-methyl-5-(phosphooxymethyl)pyrimidine <=> ADP + 4-Amino-5-hydroxymethyl-2-methylpyrimidine diphosphate (R04509, EC 2.7.4.7). Catalysed by hydroxymethylpyrimidine/phosphomethylpyrimidine kinase: YYK_03270.
Step 4: 4-Amino-5-hydroxymethyl-2-methylpyrimidine diphosphate + 4-Methyl-5-(2-phosphooxyethyl)thiazole => Thiamin monophosphate. 4-Amino-5-hydroxymethyl-2-methylpyrimidine diphosphate + 4-Methyl-5-(2-phosphooxyethyl)thiazole <=> Diphosphate + Thiamin monophosphate (R03223, EC 2.5.1.3). Catalysed by thiamine-phosphate pyrophosphorylase: thiE (YYK_03280).

Further reactions:
  Adenylyl-[sulfur-carrier protein] => Thiocarboxy-[sulfur-carrier protein]. [Enzyme]-S-sulfanylcysteine + Adenylyl-[sulfur-carrier protein] + Reduced acceptor <=> AMP + Thiocarboxy-[sulfur-carrier protein] + [Enzyme]-cysteine + Acceptor (R07461, EC 2.8.1.4). Catalysed by tRNA uracil 4-sulfurtransferase: YYK_03465.
  4-Amino-5-hydroxymethyl-2-methylpyrimidine diphosphate + 2-(2-Carboxy-4-methylthiazol-5-yl)ethyl phosphate => Thiamin monophosphate. 4-Amino-5-hydroxymethyl-2-methylpyrimidine diphosphate + 2-(2-Carboxy-4-methylthiazol-5-yl)ethyl phosphate <=> Thiamin monophosphate + Diphosphate + CO2 (R10712, EC 2.5.1.3). Catalysed by thiamine-phosphate pyrophosphorylase: thiE.
  Thiamin monophosphate => Thiamine. Thiamin monophosphate + H2O <=> Thiamine + Orthophosphate (R02135, EC 3.1.3.100). Catalysed by ribosome biogenesis GTPase / thiamine phosphate phosphatase: YYK_08605.
  Thiamine => Thiamin diphosphate. ATP + Thiamine <=> AMP + Thiamin diphosphate (R00619, EC 2.7.6.2). Catalysed by thiamine pyrophosphokinase: YYK_08595.
  Thiamin diphosphate => Thiamin monophosphate. Thiamin diphosphate + H2O <=> Thiamin monophosphate + Orthophosphate (R00615, EC 3.6.1.-). Catalysed by ribosome biogenesis GTPase / thiamine phosphate phosphatase: YYK_08605.
  Thiamin diphosphate => Thiamin triphosphate. Thiamin diphosphate + ADP <=> Thiamin triphosphate + AMP (R11319, EC 2.7.4.3). Catalysed by adenylate kinase: adk (YYK_00435).
  [Enzyme]-cysteine + L-Cysteine => [Enzyme]-S-sulfanylcysteine. [Enzyme]-cysteine + L-Cysteine <=> [Enzyme]-S-sulfanylcysteine + L-Alanine (R07460, EC 2.8.1.7). Catalysed by cysteine desulfurase: YYK_03460, YYK_04360.

Modules complete in this genome:
  Thiamine salvage pathway, HMP/HET => TMP (M00899)
